Membrane Metabolism in an organism or community that the file does not name
Subsystem of NT5004 (franciscozorrilla/melanie_screen_GEMs), a genome-scale metabolic model of an organism or community that the file does not name. It holds 9 reactions.
The model file names no subsystems; reactions are grouped by the subsystem or pathway that their identifiers have in BiGG, VMH, KEGG or MetaCyc, so a group may be only a fragment of its pathway.

- 3 H+ + (S)-Methylmalonyl-CoA + 2 Nicotinamide adenine dinucleotide phosphate - reduced + Arachidic acid -> CO2 + Coenzyme A + H2O + 2 Nicotinamide adenine dinucleotide phosphate + Methyl behenic acid in the cytosol. FASm220, no gene assigned.
- 3 H+ + (S)-Methylmalonyl-CoA + 2 Nicotinamide adenine dinucleotide phosphate - reduced + Methyl behenic acid -> CO2 + Coenzyme A + H2O + 2 Nicotinamide adenine dinucleotide phosphate + Dimethyl lignoceric acid in the cytosol. FASm240, no gene assigned.
- 3 H+ + (S)-Methylmalonyl-CoA + 2 Nicotinamide adenine dinucleotide phosphate - reduced + Dimethyl lignoceric acid -> CO2 + Coenzyme A + H2O + 2 Nicotinamide adenine dinucleotide phosphate + Tri-methyl hexacosanoate in the cytosol. FASm260, no gene assigned.
- 3 H+ + (S)-Methylmalonyl-CoA + 2 Nicotinamide adenine dinucleotide phosphate - reduced + Tri-methyl hexacosanoate -> CO2 + Coenzyme A + H2O + 2 Nicotinamide adenine dinucleotide phosphate + Tetra-methyl octacosanoate in the cytosol. FASm280, no gene assigned.
- 2 H+ + 2 Tetra-methyl octacosanoate + Phthiocerol A -> 2 H2O + Phthiocerol dimycocerosate A (Mtb) in the cytosol. PDIMAS, no gene assigned.
- 14 H+ + 2 Malonyl-CoA + 2 (S)-Methylmalonyl-CoA + 10 Nicotinamide adenine dinucleotide phosphate - reduced + Eicosanoyl-ACP (n-C20:0) -> 2 CO2 + 4 Coenzyme A + 5 H2O + 10 Nicotinamide adenine dinucleotide phosphate + Phthiocerol precursor bound ACP in the cytosol. PREPTHS, no gene assigned.
- H2O + Phthiocerol precursor bound ACP -> Acyl carrier protein + H+ + Phthiocerol precursor in the cytosol. PREPHACPH, no gene assigned.
- H+ + Phthiocerol precursor -> CO2 + Phthiodolone in the cytosol. PHTHDLS, no gene assigned.
- S-Adenosyl-L-methionine + Nicotinamide adenine dinucleotide phosphate - reduced + Phthiodolone -> S-Adenosyl-L-homocysteine + Nicotinamide adenine dinucleotide phosphate + Phthiocerol A in the cytosol. PHTHS, no gene assigned.